One subsystem of Path2Models BMID000000140636, a genome-scale metabolic model of Bacteroides vulgatus (strain ATCC 8482 / DSM 1447 / NCTC 11154): 40 reactions and 34 genes.
The model assigns no subsystems; reactions are grouped by the KEGG pathway of their KEGG reaction, so a group may be only a fragment of its pathway. Arrows are two-way because the pipeline did not curate directions.

reaction | equation | compartment | EC | gene rule | PMID
Uroporphyrinogen-III carboxy-lyase | 4 H(+) + uroporphyrinogen III(8-) <-> 4 CO(2) + coproporphyrinogen III(4-) | intracellular | 4.1.1.37 | BVU_RS14760 or MetaCyc_GH96_2919_MONOMER | -
coproporphyrinogen-III:S-adenosyl-L-methionine oxidoreductase(decarboxylating) | 2 CO(2) + 2 5'-deoxyadenosine + protoporphyrinogen(2-) + 2 L-methionine zwitterion <-> 2 S-adenosyl-L-methionine + coproporphyrinogen III(4-) | intracellular | 1.3.99.22 | hemW or MetaCyc_GH96_18_MONOMER | -
S-adenosyl-L-methionine:cobalt-factor-II C20-methyltransferase | H(+) + S-adenosyl-L-homocysteine + cobalt-factor III <-> S-adenosyl-L-methionine + cobalt-sirohydrochlorin | intracellular | 2.1.1.151 | BVU_RS15510 | -
S-adenosyl-L-methionine:precorrin-4 C20-methyltransferase | H(+) + precorrin-3A(7-) + S-adenosyl-L-homocysteine <-> S-adenosyl-L-methionine + dihydrosirohydrochlorin | intracellular | 2.1.1.130 | BVU_RS15510 | -
S-Adenosyl-L-methionine:1-precorrin-6Y C5,15-methyltransferase (C-12-decarboxylating) | 2 H(+) + CO(2) + precorrin-8X(7-) + 2 S-adenosyl-L-homocysteine <-> 2 S-adenosyl-L-methionine + precorrin-6B | intracellular | 2.1.1.132 | BVU_RS15540 | -
S-adenosyl-L-methionine:cobalt-precorrin-5B (C1)-methyltransferase | 2 H(+) + S-adenosyl-L-homocysteine + cobalt-precorrin-6A <-> S-adenosyl-L-methionine + Cobalt-precorrin 5B | intracellular | 2.1.1.195 | cbiD | -
S-adenosyl-L-methionine:magnesium-protoporphyrin-IX O-methyltransferase | S-adenosyl-L-homocysteine + magnesium-protoporphyrin IX 13-monomethyl ester <-> S-adenosyl-L-methionine + Mg-protoporphyrin | intracellular | 2.1.1.11 | - | -
S-adenosyl-L-methionine:precorrin-4 C11 methyltransferase | H(+) + precorrin-5(8-) + S-adenosyl-L-homocysteine <-> precorrin-4(8-) + S-adenosyl-L-methionine | intracellular | 2.1.1.133 | MetaCyc_GH96_3073_MONOMER | -
Magnesium-protoporphyrin IX chelatase | H2O + ATP + Mg(2+) + Protoporphyrin <-> 3 H(+) + ADP + phosphate + Mg-protoporphyrin | intracellular | 6.6.1.1 | MetaCyc_GH96_879_MONOMER or MetaCyc_GH96_2189_MONOMER or MetaCyc_GH96_3277_MONOMER | -
sirohydrochlorin cobalt-lyase | H(+) + cobalt-sirohydrochlorin <-> Co(2+) + sirohydrochlorin | intracellular | 4.99.1.3 | BVU_RS15670 | -
hydrogenobyrinic-acid-a,c-diamide:cobalt cobalt-ligase (ADP-forming) | H2O + ATP + Co(2+) + hydrogenobyrinate a,c-diamide <-> 3 H(+) + ADP + phosphate + cob(II)yrinic acid a,c diamide(4-) | intracellular | 6.6.1.2 | - | -
cobyrinate:L-glutamine amido-ligase (ADP-forming) | 2 H(+) + 2 ADP + 2 L-glutamate + 2 phosphate + cob(II)yrinic acid a,c diamide(4-) <-> cob(II)yrinate(6-) + 2 H2O + 2 ATP + 2 L-glutamine zwitterion | intracellular | 6.3.5.11 | BVU_RS15695 | -
R05224 | 2 H2O + 2 ATP + 2 L-glutamine zwitterion + hydrogenobyrinate <-> 2 H(+) + 2 ADP + 2 L-glutamate + 2 phosphate + hydrogenobyrinate a,c-diamide | intracellular | 6.3.5.9 | BVU_RS15695 or MetaCyc_GH96_3105_MONOMER | -
L-glutamate:tRNA(Glu) ligase (AMP-forming) | ATP + L-glutamate + tRNA(Glu) <-> diphosphate(3-) + AMP + L-glutamyl-tRNA(Glu) | intracellular | 6.1.1.17, 6.1.1.24 | gltX or MetaCyc_GH96_1472_MONOMER | -
R05222 | H(+) + GTP + adenosylcobinamide phosphate(1-) <-> diphosphate(3-) + adenosylcobinamide-GDP | intracellular | 2.7.7.62 | cobU or MetaCyc_GH96_3143_MONOMER | -
R05223 | H(+) + GMP(3-) + adenosylcobalamin <-> adenosylcobinamide-GDP + alpha-ribazole | intracellular | 2.7.8.26 | BVU_RS15880 or MetaCyc_GH96_3141_MONOMER | -
R04594 | alpha-ribazole + phosphate <-> alpha-ribazole 5'-phosphate(2-) + H2O | intracellular | 3.1.3.73 | cobC | -
Nicotinate-nucleotide:dimethylbenzimidazole phospho-D-ribosyltransferase | H(+) + alpha-ribazole 5'-phosphate(2-) + nicotinate <-> 5,6-dimethylbenzimidazole + nicotinate beta-D-ribonucleotide | intracellular | 2.4.2.21 | cobT or MetaCyc_GH96_3142_MONOMER | -
R05225 | 4 H(+) + 4 ADP + adenosylcobyrate + 4 L-glutamate + 4 phosphate <-> adenosylcob(III)yrinate a,c-diamide + 4 H2O + 4 ATP + 4 L-glutamine zwitterion | intracellular | 6.3.5.10 | BVU_RS15705 or MetaCyc_GH96_3107_MONOMER | -
Coproporphyrinogen:oxygen oxidoreductase(decarboxylating) | 2 H(+) + dioxygen + coproporphyrinogen III(4-) <-> 2 CO(2) + 2 H2O + protoporphyrinogen(2-) | intracellular | 1.3.3.3 | hemW or MetaCyc_GH96_18_MONOMER | -
Uroporphyrinogen I carboxy-lyase | 4 H(+) + uroporphyrinogen I <-> 4 CO(2) + coproporphyrinogen I | intracellular | 4.1.1.37 | BVU_RS14760 | -
L-threonine-O-3-phosphate carboxy-lyase | H(+) + O-phosphonato-L-threonine(2-) <-> CO(2) + (R)-1-ammoniopropan-2-yl phosphate(1-) | intracellular | 4.1.1.81 | BVU_RS15710 | -
adenosylcobyric acid:(R)-1-aminopropan-2-yl phosphate ligase | H(+) + ADP + adenosylcobinamide phosphate(1-) + phosphate <-> (R)-1-ammoniopropan-2-yl phosphate(1-) + ATP + adenosylcobyrate | intracellular | 6.3.1.10 | cbiB or MetaCyc_GH96_3109_MONOMER | -
adenosylcobyric acid:(R)-1-aminopropan-2-ol ligase (ADP-forming) | H(+) + adenosylcobinamide + ADP + phosphate <-> (2R)-2-hydroxypropylammonium + ATP + adenosylcobyrate | intracellular | 6.3.1.10 | cbiB | -
adenosylcobinamide amidohydrolase | H2O + adenosylcobinamide <-> (2R)-2-hydroxypropylammonium + adenosylcobyrate | intracellular | 3.5.1.90 | cbiB | -
protoporphyrinogen-IX:oxygen oxidoreductase | 3 hydrogen peroxide + Protoporphyrin <-> protoporphyrinogen(2-) + 3 dioxygen | intracellular | 1.3.3.4 | MetaCyc_GH96_861_MONOMER | -
Fe(II):oxygen oxidoreductase | 4 H(+) + 4 Fe(2+) + dioxygen <-> 4 Fe(3+) + 2 H2O | intracellular | 1.16.3.1 | BVU_RS13860 or BVU_RS17665 | -
magnesium-protoporphyrin-IX 13-monomethyl ester,NADPH:oxygen oxidoreductase (hydroxylating) | H2O + NADP(+) + 131-hydroxy-magnesium-protoporphyrin IX 13-monomethyl ester <-> H(+) + dioxygen + NADPH + magnesium-protoporphyrin IX 13-monomethyl ester | intracellular | 1.14.13.81 | - | -
magnesium-protoporphyrin-IX 13-monomethyl ester,NADPH:oxygen oxidoreductase (hydroxylating) | 2 H2O + NADP(+) + 131-oxo-magnesium-protoporphyrin IX 13-monomethyl ester <-> H(+) + dioxygen + NADPH + 131-hydroxy-magnesium-protoporphyrin IX 13-monomethyl ester | intracellular | 1.14.13.81 | - | -
magnesium-protoporphyrin-IX 13-monomethyl ester,NADPH:oxygen oxidoreductase (hydroxylating) | 2 H2O + NADP(+) + divinyl protochlorophyllide a <-> H(+) + dioxygen + NADPH + 131-oxo-magnesium-protoporphyrin IX 13-monomethyl ester | intracellular | 1.14.13.81 | - | -
Hydroxymethylbilane hydro-lyase(cyclizing) | H2O + uroporphyrinogen III(8-) <-> preuroporphyrinogen(8-) | intracellular | 4.2.1.75 | BVU_RS06000 | -
chlorophyllide-a:NADP+ oxidoreductase | H(+) + NADPH + divinyl protochlorophyllide a <-> NADP(+) + monovinyl protochlorophyllide a | intracellular | 1.3.1.33, 1.3.1.75 | - | -
ATP-dependent ferredoxin:protochlorophyllide-a 7,8-oxidoreductase | reduced ferredoxin + 2 ATP + chlorophyllide a <-> oxidized ferredoxin + 2 ADP + 2 phosphate + monovinyl protochlorophyllide a | intracellular | 1.3.7.7 | - | -
Chlorophyllide-a:NADP+ 7,8-oxidoreductase | H(+) + NADPH + monovinyl protochlorophyllide a <-> NADP(+) + chlorophyllide a | intracellular | 1.3.1.33 | - | -
protoheme ferro-lyase (protoporphyrin-forming) | 2 H(+) + heme b <-> Fe(2+) + Protoporphyrin | intracellular | 4.99.1.1 | - | -
ATP:cob(I)alamin Co-beta-adenosyltransferase | H(+) + ATP + cob(I)alamin <-> triphosphate(4-) + adenosylcobalamin | intracellular | 2.5.1.17 | MetaCyc_GH96_3106_MONOMER | -
ATP:cobinamide Cobeta-adenosyltransferase | H(+) + cob(I)inamide + ATP <-> triphosphate(4-) + adenosylcobinamide | intracellular | 2.5.1.17 | MetaCyc_GH96_3106_MONOMER | -
R05221 | H(+) + ADP + adenosylcobinamide phosphate(1-) <-> ATP + adenosylcobinamide | intracellular | 2.7.1.156 | cobU or MetaCyc_GH96_3143_MONOMER | -
R06558 | H(+) + GTP + adenosylcobinamide <-> H(+) + GDP(2-) + adenosylcobinamide phosphate(1-) | intracellular | 2.7.1.156 | cobU | -
Precorrin 8X 11,12-methylmutase | H(+) + precorrin-8X(7-) <-> hydrogenobyrinate | intracellular | 5.4.1.2 | MetaCyc_GH96_3075_MONOMER | -

Subsystem: Porphyrin and chlorophyll metabolism